OCT_reduced_model_CF_WT_P2_Bio143 (LewisLabUCSD/iCHO3K): INTRACELLULAR SOURCE/SINK
Organism: an organism or community that the file does not name
4 reactions.

Boundary reactions, Golgi apparatus, both ways: protein-linked serine or threonine residue (o-glycosylation site).

Boundary reactions, cytosol, both ways: tyr-194 of apo-glycogenin protein (primer for glycogen synthesis).

Boundary reactions, endoplasmic reticulum, both ways: protein-linked asparagine residue (n-glycosylation site).

Boundary reactions, nucleus, leaves the system: dna cytosine.